Path2Models BMID000000142163: Glycerophospholipid metabolism
Organism: Turneriella parva (strain ATCC BAA-1111 / DSM 21527 / NCTC 11395 / H)
13 reactions and 16 genes.
The model assigns no subsystems; reactions are grouped by the KEGG pathway of their KEGG reaction, so a group may be only a fragment of its pathway. Arrows are two-way because the pipeline did not curate directions.

- H(+) + CMP + 3-sn-phosphatidyl-L-serine <-> a CDP-diacylglycerol + L-serine in the intracellular. CDP-diacylglycerol:L-serine 3-phosphatidyltransferase (EC 2.7.8.8), encoded by Turpa_3655.
- H(+) + diphosphate(3-) + a CDP-diacylglycerol <-> H(+) + a 1,2-diacylglycerol-3-phosphate + CTP(3-) in the intracellular. CTP:phosphatidate cytidyltransferase (EC 2.7.7.41), encoded by Turpa_2204.
- a 1,2-diacylglycerol-3-phosphate + CoA <-> 1-acyl-sn-glycerol 3-phosphate + acyl-CoA in the intracellular. acyl-CoA:1-acyl-sn-glycerol-3-phosphate 2-O-acyltransferase (EC 2.3.1.51), encoded by Turpa_0942 or Turpa_1432 or Turpa_3831.
- CoA + 1-acyl-sn-glycerol 3-phosphate <-> acyl-CoA + sn-glycerol 3-phosphate(2-) in the intracellular. acyl-CoA:sn-glycerol-3-phosphate 1-O-acyltransferase (EC 2.3.1.15), encoded by Turpa_0167 or Turpa_2648.
- H2O + sn-glycero-3-phosphoethanolamine zwitterion <-> H(+) + ethanolamine + sn-glycerol 3-phosphate(2-) in the intracellular. sn-Glycero-3-phosphoethanolamine glycerophosphohydrolase (EC 3.1.4.2, 3.1.4.46), encoded by Turpa_0580 or Turpa_3078.
- H(+) + NADH(2-) + glycerone phosphate <-> sn-glycerol 3-phosphate(2-) + NAD(+) in the intracellular. sn-Glycerol-3-phosphate:NAD+ 2-oxidoreductase (EC 1.1.1.261, 1.1.1.8, 1.1.1.94), encoded by Turpa_2772.
- H(+) + NADPH + glycerone phosphate <-> NADP(+) + sn-glycerol 3-phosphate(2-) in the intracellular. sn-Glycerol-3-phosphate:NADP+ 2-oxidoreductase (EC 1.1.1.261, 1.1.1.94), encoded by Turpa_2772.
- H(+) + sn-glycerol 3-phosphate(2-) + FAD <-> H(+) + FADH2 + glycerone phosphate in the intracellular. sn-Glycerol-3-phosphate:(acceptor) 2-oxidoreductase (EC 1.1.5.3, 1.1.99.5), encoded by Turpa_0204 or Turpa_1078.
- H2O + 3-(3-sn-phosphatidyl)-sn-glycerol 1-phosphate <-> sn-glycerol 3-phosphate(2-) + phosphate in the intracellular. Phosphatidylglycerophosphate phosphohydrolase (EC 3.1.3.27), encoded by Turpa_0176.
- H2O + L-alpha-glycerophosphocholine <-> H(+) + sn-glycerol 3-phosphate(2-) + choline in the intracellular. sn-Glycero-3-phosphocholine glycerophosphohydrolase (EC 3.1.4.2, 3.1.4.46), encoded by Turpa_0580 or Turpa_3078.
- H(+) + CMP + 3-(3-sn-phosphatidyl)-sn-glycerol 1-phosphate <-> a CDP-diacylglycerol + sn-glycerol 3-phosphate(2-) in the intracellular. CDP-diacylglycerol:sn-glycerol-3-phosphate 3-phosphatidyltransferase (EC 2.7.8.5), encoded by Turpa_2077 or Turpa_3868.
- H(+) + CMP + a cardiolipin <-> a CDP-diacylglycerol + sn-glycerol 3-phosphate(2-) in the intracellular. CDP-diacylglycerol:phosphatidylglycerol 3-phosphatidyltransferase (EC 2.7.8.-, 2.7.8.5), encoded by Turpa_4050.
- alditol + a cardiolipin <-> 2 sn-glycerol 3-phosphate(2-) in the intracellular. R07390 (EC 2.7.8.-), encoded by Turpa_4050.